CDP-6-deoxy-D-gulose biosynthesis in an organism or community that the file does not name
Subsystem of R_intestinalis_L182 (cumbof/muODE), a genome-scale metabolic model of an organism or community that the file does not name. It holds 7 reactions and 5 genes.

- Glucose-1-phosphate + CTP <=> PPi + CDP-glucose in the cytosol. CTP:alpha-D-glucose-1-phosphate cytidylyltransferase (EC 2.7.7.33), encoded by LR027880_1_779.
- CDP-glucose => H2O + CDP-4-dehydro-6-deoxy-D-glucose in the cytosol. CDPglucose 4,6-hydro-lyase (EC 4.2.1.45), encoded by LR027880_1_786.
- Glucose-1-phosphate <=> D-glucose-6-phosphate in the cytosol. alpha-D-Glucose 1-phosphate 1,6-phosphomutase (EC 5.4.2.2), encoded by LR027880_1_1061 or LR027880_1_3388.
- Ribose 1-phosphate <=> ribose-5-phosphate in the cytosol. D-Ribose 1,5-phosphomutase (EC 5.4.2.2), encoded by LR027880_1_1061 or LR027880_1_1668 or LR027880_1_3388.
- alpha-D-Hexose 1-phosphate <=> alpha-D-Hexose 6-phosphate in the cytosol. alpha-D-Hexose 1-phosphate 1,6-phosphomutase (EC 5.4.2.2), encoded by LR027880_1_1061 or LR027880_1_3388.
- Glucose-1-phosphate <=> beta-D-Glucose 6-phosphate in the cytosol. alpha-D-glucose 1,6-phosphomutase (EC 5.4.2.2), encoded by LR027880_1_1061 or LR027880_1_3388.
- Ribose 1-phosphate <=> alpha-D-Ribose 5-phosphate in the cytosol. D-Ribose 1,5-phosphomutase (EC 5.4.2.2), encoded by LR027880_1_1061 or LR027880_1_1668 or LR027880_1_3388.

Genes: LR027880_1_779, LR027880_1_1061, LR027880_1_3388, LR027880_1_1668, LR027880_1_786